Cardiolipin Biosynthesis CL(i-12:0/i-19:0/a-21:0/i-16:0) (SMP0053406, PW054314)

Organism: Homo sapiens
Category: Disease

Description
Cardiolipin (CL) is an important component of the inner mitochondrial membrane where it constitutes about 20% of the total lipid composition. It is essential for the optimal function of numerous enzymes that are involved in mitochondrial energy metabolism. (Wikipedia) Cardiolipin biosynthesis occurs mainly in the mitochondria, but there also exists an alternative synthesis route for CDP-diacylglycerol that takes place in the endoplasmic reticulum. This second route may supplement this pathway. All membrane-localized enzymes are coloured dark green in the image. First, dihydroxyacetone phosphate (or glycerone phosphate) from glycolysis is used by the cytosolic enzyme glycerol-3-phosphate dehydrogenase [NAD(+)] to synthesize sn-glycerol 3-phosphate. Second, the mitochondrial outer membrane enzyme glycerol-3-phosphate acyltransferase esterifies an acyl-group to the sn-1 position of sn-glycerol 3-phosphate to form 1-acyl-sn-glycerol 3-phosphate (lysophosphatidic acid or LPA). Third, the enzyme 1-acyl-sn-glycerol-3-phosphate acyltransferase converts LPA into phosphatidic acid (PA or 1,2-diacyl-sn-glycerol 3-phosphate) by esterifying an acyl-group to the sn-2 position of the glycerol backbone. PA is then transferred to the inner mitochondrial membrane to continue cardiolipin synthesis. Fourth, magnesium-dependent phosphatidate cytidylyltransferase catalyzes the conversion of PA into CDP-diacylglycerol. Fifth, CDP-diacylglycerol--glycerol-3-phosphate 3-phosphatidyltransferase synthesizes phosphatidylglycerophosphate (PGP). Sixth, phosphatidylglycerophosphatase and protein-tyrosine phosphatase dephosphorylates PGP to form phosphatidylglycerol (PG). Last, cardiolipin synthase catalyzes the synthesis of cardiolipin by transferring a phosphatidyl group from a second CDP-diacylglycerol to PG. It requires a divalent metal cation cofactor. Newly synthesized cardiolipins undergo remodeling, a process carried out by the enzyme tafazzin. A mutated tafazzin gene disrupts this post-synthetic remodeling and causes Barth syndrome (BTHS), an X-linked human disease (PMID: 16973164). BTHS patients seem to lack acyl specificity and consequently, many potential cardiolipin species can exist (PMID: 16226238).

Reactions and transport
1. NADH + Dihydroxyacetone phosphate + Hydrogen Ion => NAD + Glycerol 3-phosphate; enzyme: Glycerol-3-phosphate dehydrogenase [NAD(+)], cytoplasmic (GPD1)
2. Isododecanoyl-CoA + Glycerol 3-phosphate => Coenzyme A + LPA(i-12:0/0:0); enzyme: Glycerol-3-phosphate acyltransferase 1, mitochondrial (GPAM)
3. LPA(i-12:0/0:0) + Isononadecanoyl-CoA => Coenzyme A + PA(i-12:0/i-19:0); enzyme: 1-acyl-sn-glycerol-3-phosphate acyltransferase epsilon (AGPAT5)
4. Cytidine triphosphate + PA(i-12:0/i-19:0) => CDP-DG(i-12:0/i-19:0) + Pyrophosphate; enzyme: Phosphatidate cytidylyltransferase 2 (CDS2); EC 2.7.7.41
5. CDP-DG(i-12:0/i-19:0) + Glycerol 3-phosphate => Cytidine monophosphate + PGP(i-12:0/i-19:0); enzyme: CDP-diacylglycerol--glycerol-3-phosphate 3-phosphatidyltransferase, mitochondrial (PGS1); EC 2.7.8.5
6. Water + PGP(i-12:0/i-19:0) => PG(i-12:0/i-19:0) + Phosphate; enzyme: Phosphatidylglycerophosphatase and protein-tyrosine phosphatase 1 (PTPMT1)
7. PG(i-12:0/i-19:0) + CDP-DG(a-21:0/i-16:0) => Cytidine monophosphate + CL(i-12:0/i-19:0/a-21:0/i-16:0); enzyme: Cardiolipin synthase (CRLS1)

Linked pathways
Glycolysis via Dihydroxyacetone phosphate

Proteins
Phosphatidate cytidylyltransferase 2 (CDS2, O95674); Cardiolipin synthase (CRLS1, Q9UJA2); CDP-diacylglycerol--glycerol-3-phosphate 3-phosphatidyltransferase, mitochondrial (PGS1, Q32NB8); Glycerol-3-phosphate acyltransferase 1, mitochondrial (GPAM, Q9HCL2); Glycerol-3-phosphate dehydrogenase [NAD(+)], cytoplasmic (GPD1, P21695); Phosphatidylglycerophosphatase and protein-tyrosine phosphatase 1 (PTPMT1, Q8WUK0); 1-acyl-sn-glycerol-3-phosphate acyltransferase epsilon (AGPAT5, Q9NUQ2)

Metabolites
CDP-DG(a-21:0/i-16:0); CDP-DG(i-12:0/i-19:0); CL(i-12:0/i-19:0/a-21:0/i-16:0); Coenzyme A; Cytidine monophosphate; Cytidine triphosphate; Dihydroxyacetone phosphate; Glycerol 3-phosphate; Hydrogen Ion; Isododecanoyl-CoA; Isononadecanoyl-CoA; LPA(i-12:0/0:0); NAD; NADH; PA(i-12:0/i-19:0); PG(i-12:0/i-19:0); PGP(i-12:0/i-19:0); Phosphate; Pyrophosphate; Water

References
PMID 16678169, PMID 21173190, PMID 22409430, PMID 18238778, PMID 16460752, PMID 24549054, PMID 7772607, PMID 14702039, PMID 17974005